AGORA2 Klebsiella pneumoniae UHKPC45: Starch and sucrose metabolism
Organism: Klebsiella pneumoniae UHKPC45
25 reactions and 31 genes.
Reactions are grouped by the subsystem they have in other AGORA2 strains.

reaction | equation | compartment | EC | gene rule | PMID
1,4-beta-D-Glucan glucohydrolase | cellobiose + Water -> 2 D-glucose | cytoplasm | 3.2.1.21 | WP_004151964.1 or Y972_RS23350 or WP_002912825.1 or Y972_RS17655 or Y972_RS16865 or Y972_RS0128920 | -
beta-glucosidase (methyl-alpha-D-glucoside) | Water + alpha-Methyl-D-glucoside <-> D-glucose + methanol | cytoplasm | 3.2.1.21 | WP_004151964.1 or WP_002912825.1 or Y972_RS23350 or Y972_RS17655 or Y972_RS16865 | -
beta-glucosidase | Water + beta-Methylglucoside <-> D-glucose + methanol | cytoplasm | 3.2.1.21 | Y972_RS16865 or Y972_RS17655 or WP_002912825.1 or WP_004151964.1 or Y972_RS23350 | -
Sucrose:sucrose 1F-beta-D-fructosyltransferase | 2 Sucrose <-> 1F-beta-D-Fructosylsucrose + D-glucose | cytoplasm | - | WP_002898217.1 or Y972_RS04025 | -
beta-glucoside kinase, cellobiose kinase | ATP + cellobiose -> 6-Phospho-beta-D-glucosyl-(1,4)-D-glucose + ADP + proton | cytoplasm | - | WP_004150819.1 or Y972_RS03410 | -
beta-fructofuranosidase | Water + Sucrose 6-phosphate -> D-Fructose + D-Glucose 6-phosphate | cytoplasm | 3.2.1.26 | - | -
alpha,alpha-trehalose-phosphate synthase (UDP-forming) | D-Glucose 6-phosphate + UDPglucose -> proton + alpha,alpha-Trehalose 6-phosphate + UDP | cytoplasm | 2.4.1.15 | Y972_RS21355 | -
trehalose-phosphatase | Water + alpha,alpha-Trehalose 6-phosphate -> hydrogenphosphate + Trehalose | cytoplasm | 3.1.3.12 | Y972_RS21350 | -
maltose trehalose isomerase | Trehalose <-> Maltose | cytoplasm | 5.4.99.16 | Y972_RS23910 | -
Amylomaltase (maltotriose) | Maltose + maltotriose -> D-glucose + Maltotetraose | cytoplasm | 2.4.1.25 | Y972_RS13995 | -
Amylomaltase (maltotetraose) | Maltose + Maltotetraose -> D-glucose + maltopentaose | cytoplasm | 2.4.1.25 | Y972_RS13995 | -
Amylomaltase (maltopentaose) | Maltose + maltopentaose -> D-glucose + Maltohexaose | cytoplasm | 2.4.1.25 | Y972_RS13995 | -
Amylomaltase (maltohexaose) | Maltose + Maltohexaose -> D-glucose + maltoheptaose | cytoplasm | 2.4.1.25 | Y972_RS13995 | -
Maltodextrin phosphorylase (maltoheptaose) | maltoheptaose + hydrogenphosphate <-> D-Glucose 1-phosphate + Maltohexaose | cytoplasm | 2.4.1.1 | WP_004151407.1 or Y972_RS13990 | -
3 phospho D glyceroyl phosphate alpha D glucose 1 phosphate 6 phosphotransferase | 3-Phospho-D-glyceroyl phosphate + D-Glucose 1-phosphate -> 3-Phospho-D-glycerate + Alpha-D-Glucose 1,6-bisphosphate | cytoplasm | - | Y972_RS11970 or Y972_RS12120 | -
D Glucose 1 phosphate D glucose 1 phosphate 6 phosphotransferase irreversible | 2 D-Glucose 1-phosphate + proton -> Alpha-D-Glucose 1,6-bisphosphate + D-glucose | cytoplasm | - | WP_002921921.1 | -
Maltodextrin phosphorylase (maltopentaose) | maltopentaose + hydrogenphosphate <-> D-Glucose 1-phosphate + Maltotetraose | cytoplasm | 2.4.1.1 | WP_004151407.1 or Y972_RS13990 | -
Maltodextrin phosphorylase (maltohexaose) | Maltohexaose + hydrogenphosphate <-> D-Glucose 1-phosphate + maltopentaose | cytoplasm | 2.4.1.1 | WP_004151407.1 or Y972_RS13990 | -
Alpha-Glucosidase | Water + Maltose -> 2 D-glucose | cytoplasm | 3.2.1.20 | WP_002895882.1 or Y972_RS04725 | -
maltose O-acetyltransferase | Acetyl-CoA + Maltose <-> Acetyl-maltose + Coenzyme A | cytoplasm | 2.3.1.79 | Y972_RS06760 or WP_002892030.1 | -
Alpha, Alpha-Trehalase | Water + Trehalose -> 2 D-glucose | cytoplasm | 3.2.1.28 | Y972_RS21780 | -
glycogen synthase (ADPGlc) | ADP alpha-D-glucoside(2-) -> ADP + Glycogen + proton | cytoplasm | 2.4.1.21 | Y972_RS13955 | -
glycogen phosphorylase | Glycogen + hydrogenphosphate -> D-Glucose 1-phosphate | cytoplasm | - | Y972_RS13990 or WP_004151407.1 or WP_002920561.1 or Y972_RS13960 | -
maltose-6-phosphate hydrolase | Water + Maltose 6-phosphate -> D-Glucose 6-phosphate + D-glucose | cytoplasm | 3.2.1.122 | Y972_RS24650 or Y972_RS12615 or Y972_RS12910 | -
UDPglucose Pyrophosphohydrolase | Water + UDPglucose -> D-Glucose 1-phosphate + 2 proton + UMP | cytoplasm | 3.6.1.45, 3.6.1.8, 3.6.1.9 | Y972_RS06660 | -